One subsystem of Rhodosporidium toruloides-GEM_v1.3.0 (ranaabarghout/kinGEMs), a genome-scale metabolic model of Rhodotorula toruloides NP11: 6 reactions and 4 genes.
The model file names no subsystems; reactions are grouped by the subsystem or pathway that their identifiers have in BiGG, VMH, KEGG or MetaCyc, so a group may be only a fragment of its pathway.

- 2 acetyl-CoA -> acetoacetyl-CoA + coenzyme A in the cytoplasm. acetyl-CoA C-acetyltransferase (EC 2.3.1.9), encoded by RHTO_02048. Included by getModelFromHomology
- acetoacetyl-CoA + acetyl-CoA + H2O -> 3-hydroxy-3-methylglutaryl-CoA + coenzyme A + H+ in the cytoplasm. hydroxymethylglutaryl CoA synthase (EC 2.3.3.10), encoded by RHTO_02305. Included by getModelFromHomology
- 2 acetyl-CoA -> acetoacetyl-CoA + coenzyme A in the mitochondrion. acetyl-CoA C-acetyltransferase (EC 2.3.1.9), encoded by RHTO_02048. Included by getModelFromHomology
- acetoacetyl-CoA + acetyl-CoA + H2O -> 3-hydroxy-3-methylglutaryl-CoA + coenzyme A + H+ in the mitochondrion. hydroxymethylglutaryl CoA synthase (EC 2.3.3.10), encoded by RHTO_02305. Included by getModelFromHomology
- 3-hydroxy-3-methylglutaryl-CoA -> acetoacetate + acetyl-CoA in the mitochondrion. hydroxymethylglutaryl-CoA lyase (EC 4.1.3.4), encoded by RHTO_00006. PMID 1099, 051946. Included by getModelFromHomology
- acetoacetate + succinyl-CoA -> acetoacetyl-CoA + succinate in the mitochondrion. succinyl-CoA:acetoacetate CoA-transferase (EC 2.8.3.5), encoded by RHTO_06125. Included by getModelFromHomology

Genes: RHTO_02048, RHTO_02305, RHTO_00006, RHTO_06125

Subsystem: Synthesis and degradation of ketone bodies